V (opencobra/cobratoolbox): Oxidative Phosphorylation (part 2 of 3)
Organism: Homo sapiens
6 reactions and 92 genes.

(continued) and ATP5PB or ATP5MG and NSF and ATP5PD and ATP5PB and ATP5PF and ATP5MF and ATP5MC3 and ATP5ME or ATP5MG and ATP5MC2 and NSF and ATP5PD and ATP5PF and ATP5MF and ATP5ME and ATP5PB or ATP5MG and NSF and ATP5PD and ATP5MF and ATP5PF and ATP5ME and ATP5MC3 and ATP5PB or NSF and ATP5MF and ATP5PB and ATP5PD and ATP5PF and ATP5ME and ATP5MC1 and ATP5MG or ATP5MC3 and NSF and ATP5PF and ATP5PD and ATP5PB and ATP5ME and ATP5MG and ATP5MF or ATP5MC2 and NSF and ATP5PD and ATP5ME and ATP5PB and ATP5MG and ATP5MF and ATP5PF or NSF and ATP5PD and ATP5PB and ATP5ME and ATP5MG and ATP5MF and ATP5PF and ATP5MC3 or ATP5MG and NSF and ATP5MC1 and ATP5MF and ATP5PD and ATP5PB and ATP5PF and ATP5ME or ATP5MC2 and NSF and ATP5PD and ATP5PB and ATP5ME and ATP5MG and ATP5MF and ATP5PF or ATP5MG and NSF and ATP5PB and ATP5PF and ATP5PD and ATP5MF and ATP5ME and ATP5MC1 or ATP5MG and ATP5MC3 and NSF and ATP5PD and ATP5PB and ATP5MF and ATP5PF and ATP5ME or NSF and ATP5PF and ATP5MF and ATP5PD and ATP5PB and ATP5ME and ATP5MG and ATP5MC2 or NSF and ATP5PF and ATP5PD and ATP5ME and ATP5PB and ATP5MG and ATP5MC3 and ATP5MF or ATP5MG and NSF and ATP5PD and ATP5MC1 and ATP5PF and ATP5MF and ATP5ME and ATP5PB or NSF and ATP5MF and ATP5PB and ATP5PD and ATP5PF and ATP5ME and ATP5MC3 and ATP5MG or ATP5MG and NSF and ATP5PD and ATP5PB and ATP5MF and ATP5PF and ATP5ME and ATP5MC3 or ATP5MC2 and NSF and ATP5PD and ATP5PB and ATP5PF and ATP5ME and ATP5MG and ATP5MF or ATP5MG and NSF and ATP5MC1 and ATP5PD and ATP5MF and ATP5PF and ATP5ME and ATP5PB or NSF and ATP5MF and ATP5PD and ATP5ME and ATP5PB and ATP5MG and ATP5MC2 and ATP5PF or NSF and ATP5PD and ATP5ME and ATP5PB and ATP5MG and ATP5MF and ATP5PF and ATP5MC3 or NSF and ATP5PF and ATP5MF and ATP5PD and ATP5ME and ATP5PB and ATP5MG and ATP5MC3 or ATP5MG and ATP5PD and NSF and ATP5PB and ATP5MF and ATP5PF and ATP5MC1 and ATP5ME or ATP5MG and NSF and ATP5PD and ATP5MF and ATP5PB and ATP5PF and ATP5ME and ATP5MC1 or ATP5MG and NSF and ATP5MC1 and ATP5PB and ATP5MF and ATP5PD and ATP5PF and ATP5ME or ATP5MG and ATP5MC2 and NSF and ATP5PD and ATP5PB and ATP5PF and ATP5MF and ATP5ME or NSF and ATP5PF and ATP5PD and ATP5ME and ATP5MC3 and ATP5PB and ATP5MG and ATP5MF or NSF and ATP5PD and ATP5PB and ATP5ME and ATP5MC1 and ATP5MG and ATP5MF and ATP5PF or ATP5MC2 and NSF and ATP5PB and ATP5PD and ATP5ME and ATP5MG and ATP5PF and ATP5MF or NSF and ATP5PF and ATP5MF and ATP5PD and ATP5ME and ATP5PB and ATP5MG and ATP5MC2 or ATP5MC2 and NSF and ATP5PD and ATP5PB and ATP5ME and ATP5MG and ATP5PF and ATP5MF or ATP5MG and ATP5MC3 and NSF and ATP5PD and ATP5MF and ATP5PB and ATP5PF and ATP5ME or NSF and ATP5PB and ATP5PD and ATP5PF and ATP5ME and ATP5MG and ATP5MC3 and ATP5MF or ATP5MG and NSF and ATP5PD and ATP5PB and ATP5MF and ATP5PF and ATP5MC3 and ATP5ME or ATP5MG and NSF and ATP5PD and ATP5MF and ATP5PB and ATP5PF and ATP5ME and ATP5MC3 or NSF and ATP5PF and ATP5PB and ATP5PD and ATP5ME and ATP5MG and ATP5MC2 and ATP5MF or ATP5MC3 and NSF and ATP5PD and ATP5ME and ATP5PB and ATP5MG and ATP5MF and ATP5PF or ATP5MG and NSF and ATP5PD and ATP5MC1 and ATP5PB and ATP5MF and ATP5PF and ATP5ME or NSF and ATP5PD and ATP5PF and ATP5ME and ATP5PB and ATP5MG and ATP5MC2 and ATP5MF or ATP5MG and NSF and ATP5PD and ATP5MF and ATP5PB and ATP5MC2 and ATP5PF and ATP5ME or ATP5MC3 and NSF and ATP5PB and ATP5PD and ATP5ME and ATP5MG and ATP5PF and ATP5MF or ATP5MC3 and NSF and ATP5PD and ATP5ME and ATP5PB and ATP5MG and ATP5MF and ATP5PF or ATP5MG and NSF and ATP5PD and ATP5MF and ATP5MC2 and ATP5PF and ATP5ME and ATP5PB or NSF and ATP5MF and ATP5PD and ATP5ME and ATP5MC1 and ATP5PB and ATP5MG and ATP5PF or ATP5MG and NSF and ATP5PD and ATP5MC1 and ATP5MF and ATP5PF and ATP5ME and ATP5PB or ATP5MG and NSF and ATP5PD and ATP5PF and ATP5MF and ATP5ME and ATP5MC1 and ATP5PB or ATP5MC2 and NSF and ATP5PD and ATP5ME and ATP5PB and ATP5MG and ATP5MF and ATP5PF or NSF and ATP5PD and ATP5ME and ATP5MC3 and ATP5PB and ATP5MG and ATP5MF and ATP5PF or ATP5MG and NSF and ATP5PD and ATP5MF and ATP5PF and ATP5ME and ATP5MC3 and ATP5PB or ATP5MG and NSF and ATP5PD and ATP5MC2 and ATP5PB and ATP5MF and ATP5PF and ATP5ME or ATP5MG and NSF and ATP5PD and ATP5MF and ATP5PB and ATP5PF and ATP5MC3 and ATP5ME or ATP5MG and NSF and ATP5PD and ATP5PB and ATP5MF and ATP5MC3 and ATP5PF and ATP5ME or ATP5MG and ATP5MC2 and NSF and ATP5PD and ATP5MF and ATP5PF and ATP5ME and ATP5PB or ATP5MC3 and NSF and ATP5MF and ATP5PB and ATP5PD and ATP5ME and ATP5MG and ATP5PF or NSF and ATP5PD and ATP5PB and ATP5ME and ATP5MC3 and ATP5MG and ATP5MF and ATP5PF or ATP5MG and ATP5MC2 and NSF and ATP5PD and ATP5MF and ATP5PF and ATP5ME and ATP5PB or ATP5MG and NSF and ATP5PD and ATP5MC1 and ATP5PF and ATP5PB and ATP5MF and ATP5ME or NSF and ATP5MF and ATP5PB and ATP5PD and ATP5ME and ATP5MG and ATP5PF and ATP5MC3 or ATP5MG and NSF and ATP5PD and ATP5MF and ATP5PB and ATP5PF and ATP5MC3 and ATP5ME or ATP5MG and NSF and ATP5PD and ATP5PB and ATP5PF and ATP5MF and ATP5ME and ATP5MC1 or ATP5MG and NSF and ATP5PD and ATP5MC1 and ATP5MF and ATP5PB and ATP5PF and ATP5ME or ATP5MG and NSF and ATP5MC1 and ATP5MF and ATP5PD and ATP5PB and ATP5PF and ATP5ME or NSF and ATP5PB and ATP5PD and ATP5ME and ATP5MG and ATP5MF and ATP5MC3 and ATP5PF or NSF and ATP5PB and ATP5PD and ATP5ME and ATP5MG and ATP5MC2 and ATP5MF and ATP5PF or ATP5MG and NSF and ATP5PD and ATP5MF and ATP5MC2 and ATP5PF and ATP5ME and ATP5PB or ATP5MG and NSF and ATP5PD and ATP5MC1 and ATP5PF and ATP5PB and ATP5MF and ATP5ME or ATP5MG and NSF and ATP5PD and ATP5MF and ATP5PB and ATP5PF and ATP5ME and ATP5MC3 or NSF and ATP5PD and ATP5PB and ATP5ME and ATP5MG and ATP5MC2 and ATP5MF and ATP5PF or NSF and ATP5PD and ATP5PB and ATP5ME and ATP5MC3 and ATP5MG and ATP5MF and ATP5PF or NSF and ATP5PD and ATP5PB and ATP5ME and ATP5MC3 and ATP5MG and ATP5MF and ATP5PF or NSF and ATP5PF and ATP5PD and ATP5PB and ATP5ME and ATP5MG and ATP5MC2 and ATP5MF or ATP5MG and ATP5MC3 and NSF and ATP5PD and ATP5MF and ATP5PB and ATP5PF and ATP5ME or ATP5MG and ATP5MC2 and NSF and ATP5PD and ATP5MF and ATP5PF and ATP5ME and ATP5PB or NSF and ATP5PD and ATP5PF and ATP5ME and ATP5PB and ATP5MG and ATP5MC3 and ATP5MF or ATP5MG and NSF and ATP5PD and ATP5MF and ATP5PB and ATP5PF and ATP5ME and ATP5MC1 or ATP5MG and ATP5MC2 and NSF and ATP5PD and ATP5PF and ATP5PB and ATP5MF and ATP5ME or ATP5MC2 and NSF and ATP5PB and ATP5PD and ATP5ME and ATP5MG and ATP5MF and ATP5PF or NSF and ATP5PB and ATP5PD and ATP5ME and ATP5MG and ATP5MF and ATP5MC3 and ATP5PF or NSF and ATP5PD and ATP5ME and ATP5PB and ATP5MG and ATP5MF and ATP5MC3 and ATP5PF or ATP5MG and ATP5MC2 and NSF and ATP5PD and ATP5PB and ATP5MF and ATP5PF and ATP5ME or ATP5MG and NSF and ATP5MC1 and ATP5PD and ATP5PF and ATP5MF and ATP5ME and ATP5PB or NSF and ATP5PB and ATP5PD and ATP5ME and ATP5MC3 and ATP5MG and ATP5MF and ATP5PF or NSF and ATP5PD and ATP5ME and ATP5PB and ATP5MG and ATP5MC2 and ATP5PF and ATP5MF or ATP5MG and NSF and ATP5PD and ATP5MC1 and ATP5PF and ATP5MF and ATP5ME and ATP5PB or ATP5MC3 and NSF and ATP5MF and ATP5PD and ATP5PB and ATP5ME and ATP5MG and ATP5PF or NSF and ATP5MF and ATP5PD and ATP5ME and ATP5PB and ATP5MG and ATP5MC2 and ATP5PF or ATP5MG and NSF and ATP5PD and ATP5MF and ATP5PF and ATP5MC3 and ATP5ME and ATP5PB or ATP5MC3 and NSF and ATP5PD and ATP5PB and ATP5ME and ATP5MG and ATP5MF and ATP5PF or NSF and ATP5MF and ATP5PB and ATP5PD and ATP5ME and ATP5MC1 and ATP5MG and ATP5PF or NSF and ATP5MF and ATP5PB and ATP5PD and ATP5ME and ATP5MG and ATP5MC2 and ATP5PF or ATP5MC3 and NSF and ATP5PD and ATP5ME and ATP5PB and ATP5MG and ATP5PF and ATP5MF or ATP5MC2 and NSF and ATP5PD and ATP5ME and ATP5PB and ATP5MG and ATP5MF and ATP5PF or ATP5MG and NSF and ATP5PD and ATP5MC1 and ATP5PF and ATP5MF and ATP5PB and ATP5ME or ATP5MG and NSF and ATP5PD and ATP5MC1 and ATP5PB and ATP5PF and ATP5MF and ATP5ME or NSF and ATP5PB and ATP5PD and ATP5ME and ATP5MC1 and ATP5MG and ATP5MF and ATP5PF or ATP5MG and NSF and ATP5PD and ATP5PF and ATP5MF and ATP5MC3 and ATP5ME and ATP5PB or ATP5MG and NSF and ATP5PD and ATP5PB and ATP5PF and ATP5MF and ATP5MC3 and ATP5ME or ATP5MG and NSF and ATP5PD and ATP5PB and ATP5PF and ATP5MF and ATP5MC3 and ATP5ME or ATP5MG and NSF and ATP5PD and ATP5MC1 and ATP5PF and ATP5MF and ATP5ME and ATP5PB or ATP5MG and NSF and ATP5PD and ATP5MF and ATP5PB and ATP5PF and ATP5ME and ATP5MC1 or ATP5MG and NSF and ATP5PD and ATP5MF and ATP5PB and ATP5PF and ATP5ME and ATP5MC1 or NSF and ATP5PB and ATP5PD and ATP5PF and ATP5ME and ATP5MC3 and ATP5MG and ATP5MF or ATP5MG and ATP5MC2 and NSF and ATP5PD and ATP5PB and ATP5MF and ATP5PF and ATP5ME or ATP5MG and NSF and ATP5PD and ATP5MC2 and ATP5PB and ATP5PF and ATP5MF and ATP5ME or ATP5MG and ATP5MC3 and NSF and ATP5PD and ATP5PB and ATP5PF and ATP5MF and ATP5ME or ATP5MG and ATP5MC2 and NSF and ATP5PD and ATP5MF and ATP5PB and ATP5PF and ATP5ME or ATP5MG and NSF and ATP5PD and ATP5PF and ATP5MC2 and ATP5MF and ATP5ME and ATP5PB or ATP5MG and NSF and ATP5PD and ATP5PB and ATP5PF and ATP5MF and ATP5MC3 and ATP5ME or NSF and ATP5MF and ATP5PD and ATP5ME and ATP5MC3 and ATP5PB and ATP5MG and ATP5PF or ATP5MG and NSF and ATP5MC1 and ATP5PF and ATP5PB and ATP5MF and ATP5PD and ATP5ME or ATP5MG and ATP5MC3 and NSF and ATP5PD and ATP5PF and ATP5MF and ATP5PB and ATP5ME or NSF and ATP5PF and ATP5PD and ATP5PB and ATP5ME and ATP5MG and ATP5MC3 and ATP5MF or ATP5MG and NSF and ATP5PD and ATP5MC1 and ATP5PF and ATP5MF and ATP5PB and ATP5ME or ATP5MG and ATP5MC2 and NSF and ATP5PD and ATP5PB and ATP5PF and ATP5MF and ATP5ME or ATP5MG and NSF and ATP5MC1 and ATP5PB and ATP5MF and ATP5PD and ATP5PF and ATP5ME or ATP5MG and NSF and ATP5MC1 and ATP5MF and ATP5PD and ATP5PB and ATP5PF and ATP5ME or ATP5MG and NSF and ATP5PD and ATP5PB and ATP5PF and ATP5MF and ATP5ME and ATP5MC1 or ATP5MG and NSF and ATP5PD and ATP5MC1 and ATP5PF and ATP5MF and ATP5PB and ATP5ME or NSF and ATP5PB and ATP5PD and ATP5ME and ATP5MC3 and ATP5MG and ATP5MF and ATP5PF or ATP5MG and NSF and ATP5PD and ATP5MC1 and ATP5PB and ATP5PF and ATP5MF and ATP5ME or NSF and ATP5MF and ATP5PD and ATP5PB and ATP5ME and ATP5MC3 and ATP5MG and ATP5PF or ATP5MG and ATP5MC2 and NSF and ATP5PD and ATP5MF and ATP5PB and ATP5PF and ATP5ME or NSF and ATP5PF and ATP5PB and ATP5PD and ATP5ME and ATP5MG and ATP5MC3 and ATP5MF or ATP5MC2 and NSF and ATP5PB and ATP5PD and ATP5ME and ATP5MG and ATP5MF and ATP5PF or ATP5MG and NSF and ATP5PD and ATP5MF and ATP5PF and ATP5ME and ATP5MC1 and ATP5PB or NSF and ATP5PF and ATP5PD and ATP5ME and ATP5MC1 and ATP5PB and ATP5MG and ATP5MF or ATP5MG and NSF and ATP5PD and ATP5MC1 and ATP5PB and ATP5MF and ATP5PF and ATP5ME or ATP5MG and ATP5MC2 and NSF and ATP5PD and ATP5PF and ATP5MF and ATP5ME and ATP5PB or NSF and ATP5PB and ATP5PD and ATP5ME and ATP5MG and ATP5MC2 and ATP5MF and ATP5PF or ATP5MG and NSF and ATP5PD and ATP5MF and ATP5PB and ATP5PF and ATP5ME and ATP5MC3 or ATP5MC3 and NSF and ATP5PF and ATP5PD and ATP5ME and ATP5PB and ATP5MG and ATP5MF or ATP5MC3 and NSF and ATP5PF and ATP5PB and ATP5PD and ATP5ME and ATP5MG and ATP5MF or ATP5MG and NSF and ATP5PD and ATP5PB and ATP5PF and ATP5MF and ATP5ME and ATP5MC1 or ATP5MG and NSF and ATP5PD and ATP5PB and ATP5MF and ATP5MC3 and ATP5PF and ATP5ME or ATP5MG and NSF and ATP5MC1 and ATP5MF and ATP5PB and ATP5PD and ATP5PF and ATP5ME or ATP5MG and NSF and ATP5MC1 and ATP5MF and ATP5PD and ATP5PB and ATP5PF and ATP5ME or ATP5MG and NSF and ATP5PD and ATP5PF and ATP5MF and ATP5MC2 and ATP5ME and ATP5PB or ATP5MG and NSF and ATP5PD and ATP5MF and ATP5MC2 and ATP5PB and ATP5PF and ATP5ME or NSF and ATP5PD and ATP5PB and ATP5ME and ATP5MG and ATP5MC2 and ATP5MF and ATP5PF or ATP5MC3 and NSF and ATP5PD and ATP5ME and ATP5PB and ATP5MG and ATP5MF and ATP5PF or ATP5MC3 and NSF and ATP5PB and ATP5PD and ATP5PF and ATP5ME and ATP5MG and ATP5MF or NSF and ATP5PF and ATP5PD and ATP5ME and ATP5PB and ATP5MG and ATP5MF and ATP5MC3 or ATP5MG and NSF and ATP5PD and ATP5PB and ATP5MF and ATP5PF and ATP5MC3 and ATP5ME or ATP5MC3 and NSF and ATP5PD and ATP5PB and ATP5ME and ATP5MG and ATP5MF and ATP5PF or ATP5MG and NSF and ATP5PD and ATP5MF and ATP5PF and ATP5ME and ATP5MC1 and ATP5PB or ATP5MC2 and NSF and ATP5MF and ATP5PD and ATP5ME and ATP5PB and ATP5MG and ATP5PF or NSF and ATP5PD and ATP5ME and ATP5MC3 and ATP5PB and ATP5MG and ATP5MF and ATP5PF or ATP5MG and NSF and ATP5PD and ATP5MC1 and ATP5PB and ATP5PF and ATP5MF and ATP5ME or ATP5MG and NSF and ATP5PD and ATP5PF and ATP5MF and ATP5ME and ATP5MC3 and ATP5PB or NSF and ATP5MF and ATP5PD and ATP5PF and ATP5ME and ATP5MC3 and ATP5PB and ATP5MG or NSF and ATP5PF and ATP5PD and ATP5PB and ATP5ME and ATP5MC3 and ATP5MG and ATP5MF or NSF and ATP5PD and ATP5ME and ATP5MC3 and ATP5PB and ATP5MG and ATP5PF and ATP5MF or ATP5MG and NSF and ATP5PD and ATP5MF and ATP5PB and ATP5PF and ATP5ME and ATP5MC3 or NSF and ATP5PD and ATP5ME and ATP5PB and ATP5MG and ATP5MC2 and ATP5MF and ATP5PF or ATP5MG and NSF and ATP5PD and ATP5MF and ATP5PF and ATP5ME and ATP5MC1 and ATP5PB or NSF and ATP5PD and ATP5PB and ATP5ME and ATP5MG and ATP5MC2 and ATP5MF and ATP5PF or ATP5MG and ATP5MC3 and NSF and ATP5PD and ATP5PB and ATP5MF and ATP5PF and ATP5ME or ATP5MG and NSF and ATP5PD and ATP5PF and ATP5PB and ATP5MF and ATP5ME and ATP5MC1 or ATP5MC3 and NSF and ATP5PD and ATP5PB and ATP5ME and ATP5MG and ATP5PF and ATP5MF or ATP5MG and ATP5MC3 and NSF and ATP5PD and ATP5MF and ATP5PB and ATP5PF and ATP5ME or ATP5MG and NSF and ATP5PD and ATP5MC2 and ATP5PF and ATP5MF and ATP5ME and ATP5PB or ATP5MG and NSF and ATP5PD and ATP5MC1 and ATP5MF and ATP5PF and ATP5ME and ATP5PB or NSF and ATP5PF and ATP5PB and ATP5PD and ATP5ME and ATP5MC3 and ATP5MG and ATP5MF or ATP5MC3 and NSF and ATP5PF and ATP5MF and ATP5PD and ATP5PB and ATP5ME and ATP5MG or ATP5MG and NSF and ATP5PD and ATP5PF and ATP5PB and ATP5MF and ATP5MC3 and ATP5ME or ATP5MC2 and NSF and ATP5PF and ATP5PB and ATP5PD and ATP5ME and ATP5MG and ATP5MF or ATP5MG and ATP5MC2 and NSF and ATP5PD and ATP5PB and ATP5MF and ATP5PF and ATP5ME or NSF and ATP5PF and ATP5PD and ATP5PB and ATP5ME and ATP5MC3 and ATP5MG and ATP5MF or ATP5MG and NSF and ATP5PD and ATP5MF and ATP5PB and ATP5PF and ATP5ME and ATP5MC3 or NSF and ATP5PF and ATP5PD and ATP5ME and ATP5MC1 and ATP5PB and ATP5MG and ATP5MF or ATP5MG and ATP5MC3 and NSF and ATP5PD and ATP5PF and ATP5PB and ATP5MF and ATP5ME or ATP5MG and NSF and ATP5PD and ATP5MC2 and ATP5PB and ATP5PF and ATP5MF and ATP5ME or ATP5MG and NSF and ATP5PD and ATP5MF and ATP5PF and ATP5ME and ATP5MC3 and ATP5PB or ATP5MG and NSF and ATP5PD and ATP5MC1 and ATP5MF and ATP5PF and ATP5ME and ATP5PB or ATP5MG and ATP5MC2 and NSF and ATP5PD and ATP5PF and ATP5MF and ATP5ME and ATP5PB or NSF and ATP5PD and ATP5PB and ATP5ME and ATP5MC1 and ATP5MG and ATP5MF and ATP5PF or NSF and ATP5PF and ATP5PD and ATP5ME and ATP5PB and ATP5MG and ATP5MC2 and ATP5MF or ATP5MG and NSF and ATP5PD and ATP5PB and ATP5MF and ATP5MC2 and ATP5PF and ATP5ME or ATP5MG and ATP5MC2 and NSF and ATP5PD and ATP5MF and ATP5PB and ATP5PF and ATP5ME or ATP5MG and NSF and ATP5PD and ATP5PB and ATP5MF and ATP5PF and ATP5MC3 and ATP5ME or ATP5MC3 and NSF and ATP5PF and ATP5MF and ATP5PD and ATP5ME and ATP5PB and ATP5MG or ATP5MG and NSF and ATP5PD and ATP5MC1 and ATP5PB and ATP5PF and ATP5MF and ATP5ME or ATP5MG and NSF and ATP5PD and ATP5PB and ATP5MF and ATP5PF and ATP5ME and ATP5MC1 or NSF and ATP5PB and ATP5ME and ATP5MC3 and ATP5MG and ATP5PD and ATP5MF and ATP5PF or ATP5MG and NSF and ATP5PD and ATP5MF and ATP5PB and ATP5MC2 and ATP5PF and ATP5ME or ATP5MC2 and NSF and ATP5MF and ATP5PD and ATP5PB and ATP5ME and ATP5MG and ATP5PF or NSF and ATP5PD and ATP5ME and ATP5PB and ATP5MG and ATP5MC2 and ATP5MF and ATP5PF or ATP5MG and ATP5MC2 and NSF and ATP5PD and ATP5MF and ATP5PF and ATP5ME and ATP5PB or ATP5MG and NSF and ATP5PD and ATP5PB and ATP5MF and ATP5PF and ATP5ME and ATP5MC3 or NSF and ATP5PD and ATP5ME and ATP5PB and ATP5MG and ATP5MC3 and ATP5MF and ATP5PF or NSF and ATP5MF and ATP5PD and ATP5ME and ATP5MC3 and ATP5PB and ATP5MG and ATP5PF or ATP5MG and NSF and ATP5PD and ATP5MF and ATP5MC2 and ATP5PF and ATP5ME and ATP5PB or NSF and ATP5PD and ATP5PF and ATP5ME and ATP5MC1 and ATP5PB and ATP5MG and ATP5MF or ATP5MG and ATP5MC3 and NSF and ATP5PD and ATP5MF and ATP5PB and ATP5PF and ATP5ME or ATP5MG and ATP5MC2 and NSF and ATP5PD and ATP5PF and ATP5PB and ATP5MF and ATP5ME or NSF and ATP5PF and ATP5PB and ATP5PD and ATP5ME and ATP5MG and ATP5MC2 and ATP5MF or ATP5MG and NSF and ATP5PD and ATP5PF and ATP5PB and ATP5MF and ATP5ME and ATP5MC3 or ATP5MG and ATP5MC3 and NSF and ATP5PD and ATP5PB and ATP5PF and ATP5MF and ATP5ME or ATP5MG and ATP5MC3 and NSF and ATP5PD and ATP5PF and ATP5MF and ATP5PB and ATP5ME or ATP5MC2 and NSF and ATP5PD and ATP5PF and ATP5ME and ATP5PB and ATP5MG and ATP5MF or ATP5MG and NSF and ATP5PD and ATP5PB and ATP5MF and ATP5MC3 and ATP5PF and ATP5ME or ATP5MG and ATP5MC2 and NSF and ATP5PD and ATP5PF and ATP5PB and ATP5MF and ATP5ME or NSF and ATP5PF and ATP5PD and ATP5ME and ATP5MC3 and ATP5PB and ATP5MG and ATP5MF or ATP5MG and ATP5MC3 and NSF and ATP5MF and ATP5PD and ATP5PB and ATP5PF and ATP5ME or NSF and ATP5PF and ATP5PD and ATP5PB and ATP5ME and ATP5MG and ATP5MC2 and ATP5MF or ATP5MG and NSF and ATP5PD and ATP5PB and ATP5PF and ATP5MF and ATP5ME and ATP5MC3 or ATP5MG and NSF and ATP5PD and ATP5MF and ATP5MC3 and ATP5PF and ATP5ME and ATP5PB or ATP5MG and NSF and ATP5MC1 and ATP5MF and ATP5PD and ATP5PF and ATP5ME and ATP5PB or ATP5MG and NSF and ATP5MC1 and ATP5PB and ATP5PD and ATP5PF and ATP5MF and ATP5ME or ATP5MG and ATP5MC3 and NSF and ATP5PD and ATP5PB and ATP5MF and ATP5PF and ATP5ME or ATP5MC2 and NSF and ATP5PD and ATP5PB and ATP5ME and ATP5MG and ATP5MF and ATP5PF or ATP5MC2 and NSF and ATP5PD and ATP5PB and ATP5ME and ATP5MG and ATP5MF and ATP5PF or ATP5MC2 and NSF and ATP5PF and ATP5PB and ATP5PD and ATP5ME and ATP5MG and ATP5MF or ATP5MG and NSF and ATP5MC1 and ATP5PF and ATP5PB and ATP5PD and ATP5MF and ATP5ME or NSF and ATP5PD and ATP5PB and ATP5ME and ATP5MG and ATP5MC3 and ATP5MF and ATP5PF or ATP5MG and NSF and ATP5PD and ATP5PF and ATP5PB and ATP5MC2 and ATP5MF and ATP5ME or ATP5MG and NSF and ATP5PD and ATP5PF and ATP5PB and ATP5MF and ATP5MC3 and ATP5ME or ATP5MG and ATP5MC3 and NSF and ATP5PD and ATP5PF and ATP5MF and ATP5ME and ATP5PB or NSF and ATP5PB and ATP5PD and ATP5ME and ATP5MC1 and ATP5MG and ATP5MF and ATP5PF or NSF and ATP5PB and ATP5PD and ATP5ME and ATP5MC1 and ATP5MG and ATP5MF and ATP5PF or ATP5MC3 and NSF and ATP5PB and ATP5PD and ATP5PF and ATP5ME and ATP5MG and ATP5MF or ATP5MG and NSF and ATP5MC1 and ATP5MF and ATP5PD and ATP5PF and ATP5ME and ATP5PB or ATP5MG and NSF and ATP5MC1 and ATP5PB and ATP5MF and ATP5PD and ATP5PF and ATP5ME or NSF and ATP5PD and ATP5PB and ATP5PF and ATP5ME and ATP5MC1 and ATP5MG and ATP5MF or ATP5MG and ATP5MC3 and NSF and ATP5PD and ATP5MF and ATP5PF and ATP5ME and ATP5PB or ATP5MC3 and NSF and ATP5MF and ATP5PD and ATP5PB and ATP5PF and ATP5ME and ATP5MG or ATP5MG and ATP5MC2 and NSF and ATP5PD and ATP5MF and ATP5PB and ATP5PF and ATP5ME or NSF and ATP5PB and ATP5PD and ATP5ME and ATP5MG and ATP5MF and ATP5PF and ATP5MC3 or ATP5MG and ATP5MC3 and NSF and ATP5PD and ATP5MF and ATP5PF and ATP5ME and ATP5PB or ATP5MC2 and NSF and ATP5PD and ATP5ME and ATP5PB and ATP5MG and ATP5MF and ATP5PF or ATP5MG and NSF and ATP5PD and ATP5MF and ATP5PF and ATP5ME and ATP5MC3 and ATP5PB or NSF and ATP5PB and ATP5PD and ATP5PF and ATP5ME and ATP5MC3 and ATP5MG and ATP5MF or ATP5MG and NSF and ATP5PD and ATP5MF and ATP5PB and ATP5PF and ATP5ME and ATP5MC3 or ATP5MG and NSF and ATP5PD and ATP5MC1 and ATP5MF and ATP5PF and ATP5ME and ATP5PB or NSF and ATP5PD and ATP5PB and ATP5PF and ATP5ME and ATP5MC3 and ATP5MG and ATP5MF or ATP5MG and NSF and ATP5PD and ATP5MF and ATP5MC2 and ATP5PB and ATP5PF and ATP5ME or ATP5MG and NSF and ATP5PD and ATP5PF and ATP5MF and ATP5MC3 and ATP5ME and ATP5PB or ATP5MG and NSF and ATP5PD and ATP5PF and ATP5MF and ATP5ME and ATP5MC1 and ATP5PB or ATP5MG and NSF and ATP5PD and ATP5PB and ATP5MF and ATP5PF and ATP5ME and ATP5MC3 or ATP5MG and NSF and ATP5PD and ATP5MC1 and ATP5PB and ATP5MF and ATP5PF and ATP5ME or ATP5MG and ATP5MC3 and NSF and ATP5PD and ATP5PB and ATP5MF and ATP5PF and ATP5ME or ATP5MG and NSF and ATP5PD and ATP5PF and ATP5MF and ATP5ME and ATP5MC1 and ATP5PB or NSF and ATP5PD and ATP5ME and ATP5MC1 and ATP5PB and ATP5MG and ATP5MF and ATP5PF or NSF and ATP5PB and ATP5PD and ATP5ME and ATP5MC3 and ATP5MG and ATP5MF and ATP5PF or ATP5MC1 and NSF and ATP5PB and ATP5PF and ATP5MF and ATP5PD and ATP5ME and ATP5MG or NSF and ATP5PD and ATP5PB and ATP5ME and ATP5MC3 and ATP5MG and ATP5MF and ATP5PF or NSF and ATP5PB and ATP5PD and ATP5ME and ATP5MC1 and ATP5MG and ATP5MF and ATP5PF or NSF and ATP5PD and ATP5ME and ATP5MC3 and ATP5PB and ATP5MG and ATP5MF and ATP5PF or ATP5MG and NSF and ATP5PD and ATP5PF and ATP5PB and ATP5MF and ATP5MC2 and ATP5ME or ATP5MG and NSF and ATP5PD and ATP5MF and ATP5PF and ATP5ME and ATP5MC3 and ATP5PB or ATP5MG and NSF and ATP5PD and ATP5MC1 and ATP5PB and ATP5PF and ATP5MF and ATP5ME or ATP5MC2 and NSF and ATP5PF and ATP5PD and ATP5ME and ATP5PB and ATP5MG and ATP5MF or NSF and ATP5MF and ATP5PD and ATP5PB and ATP5ME and ATP5MC1 and ATP5MG and ATP5PF or ATP5MG and NSF and ATP5PD and ATP5MF and ATP5MC2 and ATP5PB and ATP5PF and ATP5ME or ATP5MG and NSF and ATP5PD and ATP5PB and ATP5PF and ATP5MF and ATP5ME and ATP5MC3 or NSF and ATP5PD and ATP5PB and ATP5ME and ATP5MC1 and ATP5MG and ATP5MF and ATP5PF or NSF and ATP5PF and ATP5MF and ATP5PD and ATP5PB and ATP5ME and ATP5MC1 and ATP5MG or ATP5MC3 and NSF and ATP5PB and ATP5PD and ATP5ME and ATP5MG and ATP5MF and ATP5PF or NSF and ATP5PB and ATP5PD and ATP5ME and ATP5MC3 and ATP5MG and ATP5MF and ATP5PF or ATP5MG and ATP5MC2 and NSF and ATP5PD and ATP5MF and ATP5PB and ATP5PF and ATP5ME or ATP5MC3 and NSF and ATP5PD and ATP5ME and ATP5PB and ATP5MG and ATP5MF and ATP5PF or ATP5MG and ATP5MC2 and NSF and ATP5PD and ATP5MF and ATP5PF and ATP5ME and ATP5PB or ATP5MG and NSF and ATP5PD and ATP5PB and ATP5MF and ATP5PF and ATP5ME and ATP5MC1 or ATP5MG and NSF and ATP5MC1 and ATP5PD and ATP5PB and ATP5MF and ATP5PF and ATP5ME or NSF and ATP5MF and ATP5PD and ATP5ME and ATP5MC1 and ATP5PB and ATP5MG and ATP5PF or ATP5MG and NSF and ATP5MC1 and ATP5PF and ATP5MF and ATP5PD and ATP5PB and ATP5ME or NSF and ATP5MF and ATP5PD and ATP5PB and ATP5PF and ATP5ME and ATP5MG and ATP5MC3 or NSF and ATP5PD and ATP5PF and ATP5ME and ATP5MC3 and ATP5PB and ATP5MG and ATP5MF or ATP5MG and NSF and ATP5PD and ATP5PB and ATP5MC2 and ATP5PF and ATP5MF and ATP5ME or ATP5MC3 and NSF and ATP5PD and ATP5ME and ATP5PB and ATP5MG and ATP5MF and ATP5PF or ATP5MG and ATP5MC2 and NSF and ATP5PD and ATP5MF and ATP5PF and ATP5ME and ATP5PB or ATP5MG and ATP5MC2 and NSF and ATP5PD and ATP5PB and ATP5MF and ATP5PF and ATP5ME or ATP5MG and NSF and ATP5PD and ATP5MF and ATP5PF and ATP5ME and ATP5MC1 and ATP5PB or ATP5MG and NSF and ATP5PD and ATP5PF and ATP5PB and ATP5MF and ATP5ME and ATP5MC3 or ATP5MG and NSF and ATP5PD and ATP5MC1 and ATP5MF and ATP5PB and ATP5PF and ATP5ME or NSF and ATP5PF and ATP5PD and ATP5PB and ATP5ME and ATP5MC1 and ATP5MG and ATP5MF or ATP5MG and NSF and ATP5PD and ATP5PF and ATP5MF and ATP5MC3 and ATP5ME and ATP5PB or ATP5MG and ATP5MC3 and NSF and ATP5PD and ATP5MF and ATP5PF and ATP5ME and ATP5PB or NSF and ATP5PB and ATP5PD and ATP5ME and ATP5MG and ATP5MC2 and ATP5PF and ATP5MF or ATP5MC2 and NSF and ATP5PF and ATP5PD and ATP5PB and ATP5ME and ATP5MG and ATP5MF or ATP5MG and ATP5MC2 and NSF and ATP5PD and ATP5MF and ATP5PB and ATP5PF and ATP5ME or NSF and ATP5PB and ATP5PF and ATP5ME and ATP5MG and ATP5PD and ATP5MF and ATP5MC3 or ATP5MG and NSF and ATP5PD and ATP5MC1 and ATP5MF and ATP5PF and ATP5ME and ATP5PB or ATP5MG and NSF and ATP5PD and ATP5MC1 and ATP5MF and ATP5PB and ATP5PF and ATP5ME or ATP5MG and NSF and ATP5PD and ATP5MF and ATP5MC2 and ATP5PF and ATP5ME and ATP5PB or ATP5MG and ATP5MC3 and NSF and ATP5PD and ATP5MF and ATP5PB and ATP5PF and ATP5ME or ATP5MG and NSF and ATP5PD and ATP5PF and ATP5MF and ATP5PB and ATP5MC2 and ATP5ME or ATP5MG and NSF and ATP5PD and ATP5MF and ATP5PF and ATP5ME and ATP5MC3 and ATP5PB or ATP5MG and NSF and ATP5MC1 and ATP5MF and ATP5PD and ATP5PF and ATP5ME and ATP5PB or NSF and ATP5PD and ATP5ME and ATP5MC1 and ATP5PB and ATP5MG and ATP5PF and ATP5MF or ATP5MG and NSF and ATP5PD and ATP5MF and ATP5PB and ATP5PF and ATP5ME and ATP5MC1 or ATP5MC3 and NSF and ATP5MF and ATP5PB and ATP5PD and ATP5ME and ATP5MG and ATP5PF or ATP5MG and NSF and ATP5PD and ATP5MF and ATP5PF and ATP5MC3 and ATP5ME and ATP5PB or ATP5MG and NSF and ATP5PD and ATP5MF and ATP5PB and ATP5PF and ATP5ME and ATP5MC3 or ATP5MG and ATP5MC2 and NSF and ATP5PD and ATP5MF and ATP5PF and ATP5ME and ATP5PB or ATP5MG and NSF and ATP5PD and ATP5MF and ATP5MC2 and ATP5PF and ATP5ME and ATP5PB or ATP5MC2 and NSF and ATP5PB and ATP5PD and ATP5PF and ATP5ME and ATP5MG and ATP5MF).
- 5 H+ [mitochondrion] + NADH [mitochondrion] + Ubiquinone-10 [mitochondrion] → 4 H+ [cytosol] + NAD+ [mitochondrion] + Ubiquinol-10 [mitochondrion]. NADH dehydrogenase, mitochondrial, encoded by (NDUFB9) and (NDUFS2) and (NDUFS1) and (NDUFA12) and (NDUFA6) and (NDUFB3) and (NDUFB4) and (NDUFS6) and (NDUFA3) and (NDUFC2) and (NDUFA1) and (NDUFS7) and (NDUFS8) and (NDUFC1) and (NDUFV3) and (NDUFA10) and (NDUFS5) and (NDUFB10) and (MT-ND3) and (NDUFS3) and (TUSC3) and (MT-ND6) and (MT-ND4L) and (NDUFB6) and (NDUFB1) and (NDUFA7) and (NDUFV1) and (NDUFA5) and (MT-ND4) and (COXFA4) and (NDUFA13) and (NDUFB8) and (NDUFA9) and (NDUFB5) and (NDUFA11) and (NDUFS4) and (NDUFB7) and (MT-ND2) and (NDUFA2) and (NDUFA8) and (NDUFB2) and (NDUFAB1) and (MT-ND1) and (MT-ND5) and (NDUFV2) or (NDUFB9) and (NDUFS2) and (NDUFS1) and (NDUFA6) and (NDUFA12) and (NDUFB3) and (NDUFB4) and (NDUFS6) and (NDUFC2) and (NDUFA3) and (NDUFA1) and (NDUFS7) and (NDUFS8) and (NDUFB6) and (NDUFC1) and (NDUFA10) and (NDUFS5) and (NDUFB10) and (MT-ND3) and (TUSC3) and (NDUFS3) and (MT-ND6) and (MT-ND4L) and (NDUFB1) and (NDUFA7) and (NDUFV1) and (NDUFA5) and (MT-ND4) and (COXFA4) and (NDUFA13) and (NDUFB8) and (NDUFA9) and (NDUFA11) and (NDUFB5) and (NDUFS4) and (NDUFB7) and (MT-ND2) and (NDUFA2) and (NDUFA8) and (NDUFB2) and (NDUFAB1) and (MT-ND1) and (NDUFV3) and (NDUFV2) and (MT-ND5) or (NDUFB9) and (NDUFS2) and (NDUFS1) and (NDUFA6) and (NDUFA12) and (NDUFB3) and (NDUFB4) and (NDUFS6) and (NDUFC2) and (NDUFA3) and (NDUFA1) and (NDUFS7) and (NDUFS8) and (TUSC3) and (NDUFC1) and (NDUFA10) and (NDUFS5) and (MT-ND3) and (NDUFB10) and (NDUFS3) and (MT-ND6) and (NDUFB6) and (MT-ND4L) and (NDUFB1) and (NDUFA7) and (NDUFV1) and (NDUFA5) and (MT-ND4) and (COXFA4) and (NDUFA13) and (NDUFB8) and (NDUFA9) and (NDUFB5) and (NDUFA11) and (NDUFS4) and (NDUFB7) and (MT-ND2) and (NDUFA2) and (NDUFA8) and (NDUFB2) and (NDUFAB1) and (NDUFV3) and (MT-ND1) and (MT-ND5) and (NDUFV2) or (NDUFB9) and (NDUFS2) and (NDUFS1) and (NDUFA12) and (NDUFA6) and (NDUFB3) and (NDUFB4) and (NDUFS6) and (NDUFA3) and (NDUFC2) and (NDUFS7) and (NDUFA1) and (NDUFS8) and (NDUFB6) and (NDUFC1) and (NDUFV3) and (NDUFA10) and (NDUFS5) and (MT-ND3) and (NDUFB10) and (NDUFS3) and (TUSC3) and (MT-ND6) and (MT-ND4L) and (NDUFB1) and (NDUFA7) and (NDUFV1) and (NDUFA5) and (MT-ND4) and (COXFA4) and (NDUFA13) and (NDUFB8) and (NDUFA9) and (NDUFA11) and (NDUFB5) and (NDUFS4) and (NDUFB7) and (MT-ND2) and (NDUFA2) and (NDUFA8) and (NDUFB2) and (MT-ND1) and (NDUFAB1) and (NDUFV2) and (MT-ND5) or (NDUFB9) and (NDUFS2) and (NDUFS1) and (NDUFA12) and (NDUFA6) and (NDUFB3) and (NDUFB4) and (NDUFS6) and (NDUFA3) and (NDUFC2) and (NDUFA1) and (NDUFS7) and (NDUFS8) and (TUSC3) and (NDUFC1) and (NDUFV3) and (NDUFA10) and (NDUFS5) and (NDUFB10) and (MT-ND3) and (NDUFS3) and (MT-ND6) and (NDUFB6) and (MT-ND4L) and (NDUFB1) and (NDUFA7) and (NDUFA5) and (NDUFV1) and (MT-ND4) and (COXFA4) and (NDUFA13) and (NDUFB8) and (NDUFA9) and (NDUFA11) and (NDUFB5) and (NDUFS4) and (MT-ND2) and (NDUFB7) and (NDUFA2) and (NDUFA8) and (NDUFB2) and (NDUFAB1) and (MT-ND1) and (MT-ND5) and (NDUFV2) or (NDUFB9) and (NDUFS2) and (NDUFS1) and (NDUFA6) and (NDUFA12) and (NDUFB3) and (NDUFB4) and (NDUFS6) and (NDUFC2) and (NDUFA3) and (NDUFS7) and (NDUFA1) and (NDUFS8) and (TUSC3) and (NDUFB6) and (NDUFC1) and (NDUFA10) and (NDUFS5) and (NDUFB10) and (MT-ND3) and (NDUFS3) and (MT-ND6) and (MT-ND4L) and (NDUFB1) and (NDUFA7) and (NDUFA5) and (NDUFV1) and (MT-ND4) and (COXFA4) and (NDUFA13) and (NDUFB8) and (NDUFA9) and (NDUFB5) and (NDUFA11) and (NDUFS4) and (MT-ND2) and (NDUFB7) and (NDUFA2) and (NDUFA8) and (NDUFB2) and (NDUFAB1) and (NDUFV3) and (MT-ND1) and (MT-ND5) and (NDUFV2) or (NDUFB9) and (NDUFS2) and (NDUFS1) and (NDUFA6) and (NDUFA12) and (NDUFB3) and (NDUFB4) and (NDUFS6) and (NDUFC2) and (NDUFA3) and (NDUFS7) and (NDUFA1) and (NDUFS8) and (NDUFC1) and (NDUFA10) and (NDUFS5) and (MT-ND3) and (NDUFB10) and (NDUFS3) and (TUSC3) and (MT-ND6) and (NDUFB6) and (MT-ND4L) and (NDUFB1) and (NDUFA7) and (NDUFV1) and (NDUFA5) and (MT-ND4) and (COXFA4) and (NDUFA13) and (NDUFB8) and (NDUFA9) and (NDUFB5) and (NDUFA11) and (NDUFS4) and (NDUFB7) and (MT-ND2) and (NDUFA2) and (NDUFA8) and (NDUFB2) and (NDUFAB1) and (MT-ND1) and (NDUFV3) and (MT-ND5) and (NDUFV2) or (NDUFB9) and (NDUFS2) and (NDUFS1) and (NDUFA6) and (NDUFA12) and (NDUFB3) and (NDUFB4) and (NDUFS6) and (NDUFC2) and (NDUFA3) and (NDUFA1) and (NDUFS7) and (NDUFS8) and (TUSC3) and (NDUFB6) and (NDUFC1) and (NDUFV3) and (NDUFA10) and (NDUFS5) and (NDUFB10) and (MT-ND3) and (NDUFS3) and (MT-ND6) and (MT-ND4L) and (NDUFB1) and (NDUFA7) and (NDUFA5) and (NDUFV1) and (MT-ND4) and (COXFA4) and (NDUFA13) and (NDUFB8) and (NDUFA9) and (NDUFB5) and (NDUFA11) and (NDUFS4) and (NDUFB7) and (MT-ND2) and (NDUFA2) and (NDUFA8) and (NDUFB2) and (NDUFAB1) and (MT-ND1) and (MT-ND5) and (NDUFV2).
- H2O + Diphosphate → H+ + 2 Phosphate in the cytosol. inorganic diphosphatase (EC 3.6.1.1), encoded by PPA1.
- H2O + Diphosphate → H+ + 2 Phosphate in the mitochondrion. inorganic diphosphatase (EC 3.6.1.1), encoded by (PPA2) or (PPA2) or (PPA2) or (PPA2).
- 4 Ferrocytochrome C [mitochondrion] + 7.92 H+ [mitochondrion] + O2 [mitochondrion] → 4 Ferricytochrome c [mitochondrion] + 1.96 H2O [mitochondrion] + 4 H+ [cytosol] + 0.02 Superoxide anion [mitochondrion]. cytochrome c oxidase, mitochondrial Complex IV, encoded by (COX8A) and (COX5B) and (COX7A2) and (COX4I1) and (COX7A2L) and (COX8C) and (MT-CO1) and (COX7C) and (COX7B) and (COX6A2) and (MT-CO2) and (COX5A) and (COX6C) and (COX6B2) and (MT-CO3) and (COX7B2) and (COX7A1) and (COX6B1) and (COX6A1) and (COX4I2).